Transport in Escherichia coli str. K-12 substr. MG1655
Subsystem of b2276_del (aarthi31/MetQuest-OLD), a genome-scale metabolic model of Escherichia coli str. K-12 substr. MG1655. It holds 5 reactions and 4 genes.
The model file names no subsystems; reactions are grouped by the subsystem or pathway that their identifiers have in BiGG, VMH, KEGG or MetaCyc, so a group may be only a fragment of its pathway.

reaction | equation | compartment | EC | gene rule | PMID
adenosine transport in via proton symport reversible periplasm | Adenosine [periplasm] + H [periplasm] <=> Adenosine [cytosol] + H [cytosol] | several | - | xapB | -
DsbA protein reoxidation reaction aerobic | periplasmic protein disulfide isomerase I reduced [periplasm] + Ubiquinone 8 [cytosol] => periplasmic protein disulfide isomerase I oxidized [periplasm] + Ubiquinol 8 [cytosol] | several | - | dsbA and dsbB | -
DsbA protein reoxidation reaction anaerobic | periplasmic protein disulfide isomerase I reduced [periplasm] + Menaquinone 8 [cytosol] => periplasmic protein disulfide isomerase I oxidized [periplasm] + Menaquinol 8 [cytosol] | several | - | dsbA and dsbB | -
D glucoseMaltotriose transport via diffusion extracellular to periplasm irreversible | D Glucose [extra_organism] => D Glucose [periplasm] | several | - | lamB | -
inosine transport in via proton symport reversible periplasm | H [periplasm] + Inosine [periplasm] <=> H [cytosol] + Inosine [cytosol] | several | - | xapB | -

Genes: xapB, dsbA, dsbB, lamB